Glyoxylate and dicarboxylate metabolism in Ligilactobacillus salivarius
Subsystem of Lactobacillus salivarius strain KLW007 (Tjmoutinho/Lactobacillus), a genome-scale metabolic model of Ligilactobacillus salivarius. It holds 5 reactions and 5 genes.
The model file names no subsystems; reactions are grouped by the subsystem or pathway that their identifiers have in BiGG, VMH, KEGG or MetaCyc, so a group may be only a fragment of its pathway.

- NAD + Glycerate <-> NADH + H+ + Tartronate semialdehyde in the cytosol. (R)-Glycerate:NAD+ oxidoreductase (EC 1.1.1.60), encoded by (1624__SBML_DOTaSBML_DOT__peg_._1751 or 1624__SBML_DOTaSBML_DOT__peg_._1856) or (1624__SBML_DOTaSBML_DOT__peg_._1751 or 1624__SBML_DOTaSBML_DOT__peg_._1856).
- NADP + Glycerate <-> NADPH + H+ + Tartronate semialdehyde in the cytosol. (R)-Glycerate:NADP+ oxidoreductase (EC 1.1.1.60), encoded by (1624__SBML_DOTaSBML_DOT__peg_._1751 or 1624__SBML_DOTaSBML_DOT__peg_._1856) or (1624__SBML_DOTaSBML_DOT__peg_._1751 or 1624__SBML_DOTaSBML_DOT__peg_._1856).
- NAD + Glycine + Tetrahydrofolate <-> NADH + CO2 + NH3 + 5-10-Methylenetetrahydrofolate in the cytosol. glycine synthase (EC 1.4.4.2, 1.8.1.4, 2.1.2.10), encoded by 1624__SBML_DOTaSBML_DOT__peg_._459.
- H2O + 2-Phosphoglycolate -> Phosphate + Glycolate in the cytosol. 2-Phosphoglycolate phosphohydrolase (EC 3.1.3.18), encoded by 1624__SBML_DOTaSBML_DOT__peg_._111.
- H+ + Hydroxypyruvate <-> CO2 + Glycolaldehyde in the cytosol. hydroxypyruvate carboxy-lyase (glycolaldehyde-forming) (EC 4.1.1.40), encoded by 1624__SBML_DOTaSBML_DOT__peg_._179.